IMPSYN-HIGH-HCO3 in an organism or community that the file does not name
Subsystem of GCA_002222615.2 (dienerlab/2026_strain_course), a genome-scale metabolic model of an organism or community that the file does not name. It holds 5 reactions and 3 genes.

- Adenylosuccinate <=> AMP + Fumarate in the cytosol. N6-(1,2-dicarboxyethyl)AMP AMP-lyase (fumarate-forming) (EC 4.3.2.2), encoded by CP022412_2_1190. KEGG R01083; MetaNetX MNXR95493.
- SAICAR <=> H+ + Fumarate + AICAR in the cytosol. 1-(5'-Phosphoribosyl)-5-amino-4-(N-succinocarboxamide)-imidazole AMP-lyase (EC 4.3.2.2), encoded by CP022412_2_1190. MetaNetX MNXR95494.
- 10-Formyltetrahydrofolate + AICAR <=> Tetrahydrofolate + FAICAR in the cytosol. 10-Formyltetrahydrofolate:5'-phosphoribosyl-5-amino-4-imidazolecarboxamide formyltransferase (EC 2.1.2.3), encoded by CP022412_2_1147. KEGG R04560; MetaNetX MNXR95639.
- H2O + IMP <=> FAICAR in the cytosol. IMP 1,2-hydrolase (decyclizing) (EC 3.5.4.10), encoded by CP022412_2_1147. KEGG R01127; MetaNetX MNXR100783.
- ATP + L-Aspartate + 5'-Phosphoribosyl-4-carboxy-5-aminoimidazole => H+ + ADP + Phosphate + SAICAR in the cytosol. 1-(5-Phosphoribosyl)-5-amino-4-carboxyimidazole:L-aspartate ligase (ADP-forming) (EC 6.3.2.6), encoded by CP022412_2_1447. MetaNetX MNXR103158.